One subsystem of Generated from BioCyc Pathway/Genome Database (bernardnguyen/RetSynth), a genome-scale metabolic model of an organism or community that the file does not name: 4 reactions and 4 genes.

1. RXN-8170, EC 2.3.1.-
   4-coumaroyl-CoA + cyanidin 3,5-di-O-beta-D-glucoside => shisonin + coenzyme A  (CCO-CYTOSOL)
   Genes: G-9372

2. malonyl-CoA:cyanidin-3-O-(6-caffeoyl-beta-D-glucoside)-5-O-beta-D-, EC 2.3.1.172
   shisonin + malonyl-CoA => malonylshisonin + coenzyme A  (CCO-CYTOSOL)
   Genes: G-9491

3. rxn07111, EC 2.3.1.215
   4-coumaroyl-CoA + cyanidin-3-O-beta-D-glucoside => cyanidin 3-(p-coumaroyl)-glucoside + coenzyme A  (CCO-CYTOSOL)
   Genes: G-9372

4. RXN-8205, EC 2.4.1.-
   UDP-alpha-D-glucose + cyanidin 3-(p-coumaroyl)-glucoside => shisonin + UDP  (CCO-CYTOSOL)
   Genes: (G-9307) or (G-9306)

Genes: G-9307, G-9306, G-9372, G-9491

Subsystem: PWY-5313, PWY-5284